Cardiolipin Biosynthesis CL(a-13:0/15:0/a-15:0/a-21:0) (SMP0232137)

Organism: Homo sapiens
Category: Metabolite Pathway / Metabolic

Summary:
Cardiolipin (CL) is an important component of the inner mitochondrial membrane where it constitutes about 20% of the total lipid composition. It is essential for the optimal function of numerous enzymes that are involved in mitochondrial energy metabolism (Wikipedia). Cardiolipin biosynthesis occurs mainly in the mitochondria, but there also exists an alternative synthesis route for CDP-diacylglycerol that takes place in the endoplasmic reticulum. This second route may supplement this pathway. All membrane-localized enzymes are coloured dark green in the image. First, dihydroxyacetone phosphate (or glycerone phosphate) from glycolysis is used by the cytosolic enzyme glycerol-3-phosphate dehydrogenase [NAD(+)] to synthesize sn-glycerol 3-phosphate. Second, the mitochondrial outer membrane enzyme glycerol-3-phosphate acyltransferase esterifies an acyl-group to the sn-1 position of sn-glycerol 3-phosphate to form 1-acyl-sn-glycerol 3-phosphate (lysophosphatidic acid or LPA). Third, the enzyme 1-acyl-sn-glycerol-3-phosphate acyltransferase converts LPA into phosphatidic acid (PA or 1,2-diacyl-sn-glycerol 3-phosphate) by esterifying an acyl-group to the sn-2 position of the glycerol backbone. PA is then transferred to the inner mitochondrial membrane to continue cardiolipin synthesis. Fourth, magnesium-dependent phosphatidate cytidylyltransferase catalyzes the conversion of PA into CDP-diacylglycerol. Fifth, CDP-diacylglycerol--glycerol-3-phosphate 3-phosphatidyltransferase synthesizes phosphatidylglycerophosphate (PGP). Sixth, phosphatidylglycerophosphatase and protein-tyrosine phosphatase dephosphorylates PGP to form phosphatidylglycerol (PG). Last, cardiolipin synthase catalyzes the synthesis of cardiolipin by transferring a phosphatidyl group from a second CDP-diacylglycerol to PG. It requires a divalent metal cation cofactor.

Reactions among these elements:
1. Dihydroxyacetone phosphate + NADH => Glycerol 3-phosphate + NAD; enzyme: Glycerol-3-phosphate dehydrogenase [NAD(+)], cytoplasmic (GPD1)
2. Anteisotridecanoyl-CoA + Glycerol 3-phosphate => Coenzyme A + LysoPA(a-13:0/0:0); enzyme: Glycerol-3-phosphate acyltransferase (GPAM)

Proteins:
Glycerol-3-phosphate dehydrogenase [NAD(+)], cytoplasmic (GPD1, P21695); 1-Acyl-sn-glycerol-3-phosphate acyltransferase epsilon (AGPAT5, Q9NUQ2); Phosphatidate cytidylyltransferase 2 (CDS2, O95674); CDP-diacylglycerol--glycerol-3-phosphate 3-phosphatidyltransferase, mitochondrial (PGS1, Q32NB8); Phosphatidylglycerophosphatase and protein-tyrosine phosphatase 1 (PTPMT1, Q8WUK0); Cardiolipin synthase (CRLS1, Q9UJA2); Glycerol-3-phosphate acyltransferase

Genes in the diagram:
GPAM

Metabolites:
Anteisotridecanoyl-CoA; CDP-DG(a-15:0/a-21:0); Coenzyme A; Cytidine monophosphate; Cytidine triphosphate; Dihydroxyacetone phosphate; Glycerol 3-phosphate; Hydrogen Ion; LysoPA(a-13:0/0:0); NAD; NADH; Pentadecanoyl-CoA; PG(16:0/16:0); Phosphate; Pyrophosphate; Water

References:
PMID 16678169, PMID 21173190, PMID 22409430, PMID 16460752, PMID 24549054, PMID 7772607, PMID 14702039, PMID 17974005